Pantothenate and CoA biosynthesis in Yarrowia lipolytica
Subsystem of Genome-scale model of Yarrowia lipolytica W29 (yhong075-sketch/iyali26_gem), a genome-scale metabolic model of Yarrowia lipolytica. It holds 12 reactions and 10 genes.

- H2O + 3-methyl-2-oxobutanoate + 5,10-methylenetetrahydrofolate => 2-dehydropantoate + THF in the mitochondria. 3-methyl-2-oxobutanoate hydroxymethyltransferase (EC 2.1.2.11), encoded by YALI1_B24638g.
- 2 H+_p+1 + 2-acetyllactic acid + NADPH => (R)-2,3-dihydroxy-3-methylbutanoate + NADP(+)_C21H28N7O17P3 in the mitochondria. acetohydroxy acid isomeroreductase (EC 1.1.1.86), encoded by YALI1_D03952g.
- ATP + 3'-dephospho-CoA + 2 H+_p+1 => CoA + ADP in the mitochondria. dephospho-CoA kinase (EC 2.7.1.24), encoded by YALI1_F13202g.
- ATP + pantetheine => ADP + pantetheine 4'-phosphate in the cytoplasm. ATP:pantothenate 4'-phosphotransferase (EC 2.7.1.33), encoded by YALI1_D33780g.
- ATP + pantetheine 4'-phosphate => 2 H+_p+1 + diphosphate + 3'-dephospho-CoA in the cytoplasm. pantetheine-phosphate adenylyltransferase (EC 2.7.7.3), encoded by YALI1_D24649g.
- H+_p+1 + NADPH + 2-dehydropantoate => NADP(+)_C21H28N7O17P3 + (R)-pantoate in the cytoplasm. 2-dehydropantoate 2-reductase (EC 1.1.1.169), encoded by YALI1_F27761g.
- (R)-pantoate + ATP + beta-alanine => AMP + diphosphate + (R)-pantothenate in the cytoplasm. pantothenate synthase (EC 6.3.2.1), encoded by YALI1_B08123g.
- ATP + (R)-pantothenate => ADP + (R)-4'-phosphopantothenic acid in the cytoplasm. pantothenate kinase (EC 2.7.1.33), encoded by YALI1_D33780g.
- CTP + L-cysteine + (R)-4'-phosphopantothenic acid => 3 H+_p+1 + CMP + diphosphate + N-[(R)-4-phosphonopantothenoyl]-L-cysteine in the cytoplasm. phosphopantothenate-cysteine ligase (EC 6.3.2.5), encoded by YALI1_C09380g.
- 3 H+_p+1 + N-[(R)-4-phosphonopantothenoyl]-L-cysteine => CO2 + pantetheine 4'-phosphate in the cytoplasm. phosphopantothenoylcysteine decarboxylase (EC 4.1.1.36), encoded by COBRAProtein572 and YALI1_C08173g.
- ATP + 3'-dephospho-CoA + 2 H+_p+1 => CoA + ADP in the cytoplasm. dephospho-CoA kinase (EC 2.7.1.24), encoded by YALI1_F13202g.
- ATP + N-pantothenoylcysteine => H+_p+1 + ADP + N-[(R)-4-phosphonopantothenoyl]-L-cysteine in the cytoplasm. ATP:pantothenate 4'-phosphotransferase (EC 2.7.1.33), encoded by YALI1_D33780g.

Genes: YALI1_F27761g, YALI1_B24638g, YALI1_D03952g, YALI1_F13202g, YALI1_D24649g, YALI1_D33780g, YALI1_B08123g, YALI1_C09380g, COBRAProtein572, YALI1_C08173g